One subsystem of Escherichia coli str. K-12 substr. MG1655 merged with RP_model_1_1 (brsynth/rptools), a genome-scale metabolic model of Escherichia coli K-12: 13 reactions and 16 genes.
The model file names no subsystems; reactions are grouped by the subsystem or pathway that their identifiers have in BiGG, VMH, KEGG or MetaCyc, so a group may be only a fragment of its pathway.

reaction | equation | compartment | EC | gene rule | PMID
R65B6F499 | 1-pyrroline-5-carboxylate + 2 H2O + NAD(+) -> H(+) + NADH + L-glutamate | cytoplasm | 1.5.1.12 | PUTA_ECOLI | -
RA9996BE5 | H(+) + NH4(+) + 2-oxoglutarate + NADPH <-> H2O + NADP(+) + L-glutamate | cytoplasm | 1.4.1.13, 1.4.1.3, 1.4.1.4 | DHE4_ECOLI | -
R99B31807 | H(+) + L-arginine -> CO2 + agmatine | cytoplasm | 4.1.1.19 | ADIA_ECOLI | -
R4938DB0B | H2O + agmatine -> urea + putrescine | cytoplasm | 3.5.3.11 | SPEB_ECOLI | -
RCAF4B249 | putrescine + 2-oxoglutarate -> 4-aminobutanal + L-glutamate | cytoplasm | 2.6.1.29, 2.6.1.82 | PAT_ECOLI | -
RA760988D | H(+) + L-ornithine -> putrescine + CO2 | cytoplasm | 4.1.1.17 | DCOR_ECOLI or DCOS_ECOLI | -
RBD7AEB7B | H(+) + L-arginine -> CO2 + agmatine | periplasmic space | 4.1.1.19 | SPEA_ECOLI | -
RDD32633E | L-arginine + succinyl-CoA -> H(+) + CoA + N(2)-(3-carboxylatopropionyl)-L-arginine(1-) | cytoplasm | 2.3.1.109 | ASTA_ECOLI | -
R1D836B93 | 2 H(+) + N(2)-(3-carboxylatopropionyl)-L-arginine(1-) + 2 H2O -> N(2)-succinyl-L-ornithinate(1-) + CO2 + 2 NH4(+) | cytoplasm | 3.5.3.23 | ASTB_ECOLI | -
RB84E9B93 | N(2)-succinyl-L-ornithinate(1-) + 2-oxoglutarate -> N-succinyl-L-glutamic 5-semialdehyde(2-) + L-glutamate | cytoplasm | 2.6.1.81 | ASTC_ECOLI | -
REA71AEC6 | N-succinyl-L-glutamic 5-semialdehyde(2-) + H2O + NAD(+) -> 2 H(+) + NADH + N-(3-carboxylatopropanoyl)-L-glutamate(3-) | cytoplasm | 1.2.1.71 | ASTD_ECOLI | -
R6DF305B9 | N-(3-carboxylatopropanoyl)-L-glutamate(3-) + H2O -> succinate + L-glutamate | cytoplasm | 3.5.1.96 | ASTE_ECOLI | -
R1D273CBA | CO2 + NH4(+) + ATP <-> 2 H(+) + carbamoyl phosphate + ADP | cytoplasm | 2.7.2.2 | ARCC_ECOLI or ARCL_ECOLI or ARCM_ECOLI | -

Genes: ARCC_ECOLI, ARCL_ECOLI, ARCM_ECOLI, ASTB_ECOLI, SPEB_ECOLI, PUTA_ECOLI, ASTE_ECOLI, ADIA_ECOLI, DCOR_ECOLI, DCOS_ECOLI, DHE4_ECOLI, ASTC_ECOLI, SPEA_ECOLI, PAT_ECOLI, ASTA_ECOLI, ASTD_ECOLI

Subsystem: seed:Arginine and Ornithine Degradation/Glutamate to Oxoglutarate